Selenocompound metabolism in Alteromonas macleodii ATCC 27126
Subsystem of Path2Models BMID000000142346, a genome-scale metabolic model of Alteromonas macleodii ATCC 27126. It holds 8 reactions and 8 genes.
The model assigns no subsystems; reactions are grouped by the KEGG pathway of their KEGG reaction, so a group may be only a fragment of its pathway. Arrows are two-way because the pipeline did not curate directions.

1. Hydrogen selenide:NADP+ oxidoreductase, EC 1.8.1.2, 1.8.1.9
   2 H(+) + 3 H2O + 3 NADP(+) + hydrogen selenide ⇌ 5 H(+) + selenous acid + 3 NADPH  (intracellular)
   Genes: MASE_08535
   KEGG R03596

2. L-selenocysteine selenide-lyase (L-alanine-forming), EC 4.4.1.16
   H(+) + L-alanine zwitterion + an oxidized electron acceptor + hydrogen selenide ⇌ AH2 + L-selenocysteine zwitterion  (intracellular)
   Genes: MASE_12870
   KEGG R03599

3. ATP:selenate adenylyltransferase, EC 2.7.7.4
   2 H(+) + selenic acid + ATP ⇌ 2 H(+) + diphosphate(3-) + adenosine 5'-phosphoselenate  (intracellular)
   Genes: MASE_05715 or MASE_05735
   KEGG R04929

4. Selenomethionine:tRNAMet ligase (AMP-forming), EC 6.1.1.10
   diphosphate(3-) + AMP + Sem-tRNA(Met) ⇌ L-selenomethionine + ATP + tRNA(Met)  (intracellular)
   Genes: MASE_11500
   KEGG R04773

5. 5-methyltetrahydropteroyltri-L-glutamate:L-selenohomocysteine Se-methyltransferase, EC 2.1.1.13, 2.1.1.14
   5 H(+) + L-selenomethionine + tetrahydropteroyltri-L-glutamate(4-) ⇌ 5 H(+) + selenohomocysteine + 5-methyltetrahydropteroyltri-L-glutamate(4-)  (intracellular)
   Genes: MASE_04995 or MASE_10875
   KEGG R09365

6. Selenocystathionine L-homocysteine-lyase (deaminating), EC 4.4.1.8
   2 H(+) + NH4(+) + pyruvate + selenohomocysteine ⇌ 2 H(+) + L-selenocystathionine + H2O  (intracellular)
   Genes: MASE_15035
   KEGG R04941

7. Se-methyl-L-selenocysteine methaneselenol-lyase (deaminating; pyruvate-forming), EC 4.4.1.16
   H2O + Se-methyl-L-selenocysteine zwitterion ⇌ NH4(+) + pyruvate + methylselenol  (intracellular)
   Genes: MASE_12870
   KEGG R09366

8. methaneselenol:NADP+ oxidoreductase, EC 1.8.1.9
   2 H2O + 2 NADP(+) + methylselenol ⇌ 2 H(+) + Methylselenic acid + 2 NADPH  (intracellular)
   Genes: MASE_08535
   KEGG R09372

Genes: MASE_08535, MASE_11500, MASE_12870, MASE_05715, MASE_05735, MASE_15035, MASE_04995, MASE_10875